29360.0 (lanl/friendlyNets): Lysine degradation
Organism: Cellulosilyticum lentocellum
3 reactions and 2 genes.
The model file names no subsystems; reactions are grouped by the subsystem or pathway that their identifiers have in BiGG, VMH, KEGG or MetaCyc, so a group may be only a fragment of its pathway.

1. L-Lysine 2,3-aminomutase, EC 5.4.3.2
   L-Lysine <=> L-beta-Lysine  (cytosol)
   Genes: ADZ85151.1

2. 5-Aminopentanamide amidohydrolase, EC 3.5.1.30
   5-Aminopentanamide + H2O => 5-Aminopentanoate + NH3  (cytosol)
   Genes: ADZ82328.1

3. 6-Amino-2-oxohexanoate cyclation
   2-Oxo-6-aminocaproate => delta1-Piperideine-2-carboxylate + H2O + H+  (cytosol)

Genes: ADZ85151.1, ADZ82328.1